NAD Metabolism in Lactobacillus sakei FAM18311
Subsystem of EMBL GEMs Lactobacillus sakei FAM18311, a genome-scale metabolic model of Lactobacillus sakei FAM18311. It holds 5 reactions and 3 genes.
The model file names no subsystems; reactions are grouped by the subsystem or pathway that their identifiers have in BiGG, VMH, KEGG or MetaCyc, so a group may be only a fragment of its pathway.

- ATP + Deamino-NAD+ + L-Glutamine + H2O → AMP + L-Glutamate + H+ + NAD+ + Diphosphate in the cytosol. Nicotinate-mononucleotide adenylyltransferase (EC 6.3.5.1), encoded by WP_076631888.1.
- H2O + NMN → Phosphate + N Ribosylnicotinamide C11H15N2O5 in the cytosol. Nicotinamide ribonucleotide phosphohydrolase (EC 3.1.3.5), encoded by WP_076631840.1.
- Phosphate + N Ribosylnicotinamide C11H15N2O5 ⇌ H+ + Nicotinamide + Alpha-D-Ribose 1-phosphate in the cytosol. Purine nucleoside phosphorylase (EC 2.4.2.1), encoded by WP_011374503.1.
- H+ + Nicotinate + Alpha-D-Ribose 1-phosphate → Phosphate + Nicotinate D-ribonucleoside in the cytosol. Nucleotide phosphatase (EC 2.4.2.1), no gene assigned.
- ATP + Nicotinate D-ribonucleoside → ADP + H+ + Nicotinate D-ribonucleotide in the cytosol. Nicotinate D-ribonucleotide synthase (ATP) (EC 2.7.1.173), encoded by WP_076631840.1.

Genes: WP_076631888.1, WP_076631840.1, WP_011374503.1